Pathway: Glutathione metabolism - Rhizobium sp. S41
KEGG pathway rhv00480
Organism: Rhizobium sp. S41 (Prokaryotes > Bacteria > Alphaproteobacteria > Rhizobium)
Genes are placed on KEGG's reference pathway by orthology. The organism may not use every step.
Class: Metabolism > Metabolism of other amino acids

[Glutathione biosynthesis, glutamate => glutathione (module M00118, complete in this genome)]
1. L-Glutamate => gamma-L-Glutamyl-L-cysteine. ATP + L-Glutamate + L-Cysteine <=> ADP + Orthophosphate + gamma-L-Glutamyl-L-cysteine (R00894, EC 6.3.2.2). Catalysed by glutamate---cysteine ligase: BA939_12210.
2. gamma-L-Glutamyl-L-cysteine => Glutathione. ATP + gamma-L-Glutamyl-L-cysteine + Glycine <=> ADP + Orthophosphate + Glutathione (R00497, EC 6.3.2.3). Catalysed by glutathione synthase: BA939_10230, BA939_20375.

[Further reactions]
- 5-Oxoproline => L-Glutamate. ATP + 5-Oxoproline + 2 H2O <=> ADP + Orthophosphate + L-Glutamate (R00251, EC 3.5.2.9). Catalysed by 5-oxoprolinase (ATP-hydrolysing) subunit A: BA939_21720.
- NADPH + Glutathione disulfide => NADP+ + Glutathione. 2 Glutathione + NADP+ <=> Glutathione disulfide + NADPH + H+ (R00115, EC 1.8.1.7). Catalysed by glutathione reductase (NADPH): BA939_02715.
- Glutathione => Cys-Gly + L-Glutamate. Glutathione + H2O <=> Cys-Gly + L-Glutamate (R00494, EC 3.4.19.13). Catalysed by gamma-glutamyltranspeptidase / glutathione hydrolase: BA939_17225, BA939_22785.
- Cys-Gly => Glycine + L-Cysteine. Cys-Gly + H2O <=> L-Cysteine + Glycine (R00899, EC 3.4.11.1, 3.4.11.2). Catalysed by leucyl aminopeptidase: BA939_00425, BA939_09770; aminopeptidase N: BA939_14140.
- Glutathione + L-Amino acid => (5-L-Glutamyl)-L-amino acid + Cys-Gly. Glutathione + L-Amino acid <=> Cys-Gly + (5-L-Glutamyl)-L-amino acid (R01262, EC 2.3.2.2). Catalysed by gamma-glutamyltranspeptidase / glutathione hydrolase: BA939_17225, BA939_22785.
- RX + Glutathione => R-S-Glutathione. RX + Glutathione <=> Halide + R-S-Glutathione (R03522, EC 2.5.1.18). Catalysed by glutathione S-transferase: BA939_00535, BA939_01725, BA939_02250, BA939_04045, BA939_10150, BA939_13385, BA939_13390, BA939_16890, BA939_24415.
- R-S-Glutathione => R-S-Cysteinylglycine + L-Glutamate. R-S-Glutathione + H2O <=> R-S-Cysteinylglycine + L-Glutamate (R03916, EC 2.3.2.2). Catalysed by gamma-glutamyltranspeptidase / glutathione hydrolase: BA939_17225, BA939_22785.
- R-S-Cysteinylglycine => S-Substituted L-cysteine + Glycine. R-S-Cysteinylglycine + H2O <=> S-Substituted L-cysteine + Glycine (R04951, EC 3.4.11.1, 3.4.11.2). Catalysed by leucyl aminopeptidase: BA939_00425, BA939_09770; aminopeptidase N: BA939_14140.
- Glutathione <=> Cys-Gly + 5-Oxoproline (R11861, EC 4.3.2.7). Catalysed by glutathione-specific gamma-glutamylcyclotransferase: BA939_19810, BA939_24040.
- Glutathione => Glutathione disulfide. 2 Glutathione + ROOH <=> Glutathione disulfide + H2O + ROH (R12578, EC 1.11.1.27). Catalysed by glutaredoxin/glutathione-dependent peroxiredoxin: BA939_12825.
- NADP+ => NADPH. Isocitrate + NADP+ <=> 2-Oxoglutarate + CO2 + NADPH + H+ (R00267, EC 1.1.1.42). Catalysed by isocitrate dehydrogenase: BA939_04040.
- NADP+ => NADPH. 6-Phospho-D-gluconate + NADP+ <=> D-Ribulose 5-phosphate + CO2 + NADPH + H+ (R01528, EC 1.1.1.44). Catalysed by 6-phosphogluconate dehydrogenase: BA939_01890.
- NADP+ => NADPH. beta-D-Glucose 6-phosphate + NADP+ <=> D-Glucono-1,5-lactone 6-phosphate + NADPH + H+ (R02736, EC 1.1.1.363, 1.1.1.49). Catalysed by glucose-6-phosphate 1-dehydrogenase: BA939_11865.
- L-Ornithine => Putrescine. L-Ornithine <=> Putrescine + CO2 (R00670, EC 4.1.1.17). Catalysed by ornithine decarboxylase: BA939_26120.

[Modules complete in this genome]
- Glutathione biosynthesis, glutamate => glutathione (M00118)
